KBase model GCF_000007005.1: Valine, leucine and isoleucine biosynthesis
Organism: Saccharolobus solfataricus P2
8 reactions and 6 genes.
The model file names no subsystems; reactions are grouped by the subsystem or pathway that their identifiers have in BiGG, VMH, KEGG or MetaCyc, so a group may be only a fragment of its pathway.

reaction | equation | compartment | EC | gene rule | PMID
rxn00902_c0: acetyl-CoA:3-methyl-2-oxobutanoate C-acetyltransferase (thioester-hydrolysing, carboxymethyl-forming) | H2O + Acetyl-CoA + 3-Methyl-2-oxobutanoate => CoA + H+ + 2-Isopropylmalate | cytosol | 2.3.3.13, 4.1.3.12 | SSO_RS11700 | -
rxn02789_c0: 2-Isopropylmalate hydro-lyase | 2-Isopropylmalate <=> H2O + 2-Isopropylmaleate | cytosol | 4.2.1.33 | SSO_RS11990 or SSO_RS11995 or (SSO_RS11990 and SSO_RS11995) | -
rxn02811_c0: 3-Isopropylmalate hydro-lyase | 3-Isopropylmalate <=> H2O + 2-Isopropylmaleate | cytosol | 4.2.1.33 | SSO_RS11990 or SSO_RS11995 or (SSO_RS11990 and SSO_RS11995) | -
rxn03436_c0: (S)-2-Aceto-2-hydroxybutanoate:NADP+ oxidoreductase (isomerizing) | 2-Aceto-2-hydroxybutanoate <=> (R)-3-Hydroxy-3-methyl-2-oxopentanoate | cytosol | 1.1.1.86, 5.4.99.3 | ilvC and ilvC and ilvC | -
rxn03435_c0: (R)-2,3-Dihydroxy-3-methylpentanoate:NADP+ oxidoreductase (isomerizing) | NADP + 2,3-Dihydroxy-3-methylvalerate <=> NADPH + H+ + (R)-3-Hydroxy-3-methyl-2-oxopentanoate | cytosol | 1.1.1.86 | ilvC and ilvC and ilvC | -
rxn03062_c0: 3-Isopropylmalate:NAD+ oxidoreductase | NAD + 3-Isopropylmalate <=> NADH + H+ + 2-isopropyl-3-oxosuccinate | cytosol | 1.1.1.85 | SSO_RS03610 | -
rxn03437_c0: (R)-2,3-Dihydroxy-3-methylpentanoate hydro-lyase | 2,3-Dihydroxy-3-methylvalerate => H2O + 3MOP | cytosol | 4.2.1.9 | ilvD | -
rxn03068_c0: (R)-2,3-Dihydroxy-3-methylbutanoate:NADP+ oxidoreductase (isomerizing) | NADP + 2,3-Dihydroxy-isovalerate <=> NADPH + H+ + 2-Oxo-3-hydroxyisovalerate | cytosol | 1.1.1.86 | ilvC and ilvC and ilvC | -